One subsystem of Lactobacillus harbinensis DSM 16991 (Tjmoutinho/Lactobacillus), a genome-scale metabolic model of Schleiferilactobacillus harbinensis DSM 16991: 5 reactions and 4 genes.
The model file names no subsystems; reactions are grouped by the subsystem or pathway that their identifiers have in BiGG, VMH, KEGG or MetaCyc, so a group may be only a fragment of its pathway.

reaction | equation | compartment | EC | gene rule | PMID
ATP:thiamine diphosphotransferase | ATP + Thiamin <=> AMP + TPP + H+ | cytosol | 2.7.6.2 | 1122147_._4_._peg_._2860 | -
ATP:thiamin-phosphate phosphotransferase | ATP + H+ + Thiamine phosphate <=> ADP + TPP | cytosol | 2.7.4.16 | 1122147_._4_._peg_._18 | -
Thiamin hydrolase | H2O + Thiamin => H+ + Toxopyrimidine + 4-Methyl-5--2-hydroxyethyl-thiazole | cytosol | 3.5.99.2 | 1122147_._4_._peg_._702 | -
ATP:4-amino-5-hydroxymethyl-2-methylpyrimidine 5-phosphotransferase | ATP + Toxopyrimidine <=> ADP + H+ + 4-Amino-5-phosphomethyl-2-methylpyrimidine | cytosol | 2.7.1.49 | 1122147_._4_._peg_._25 | -
ATP:4-amino-2-methyl-5-phosphomethylpyrimidine phosphotransferase | ATP + H+ + 4-Amino-5-phosphomethyl-2-methylpyrimidine <=> ADP + 4-Amino-2-methyl-5-diphosphomethylpyrimidine | cytosol | 2.7.4.7 | 1122147_._4_._peg_._25 | -

Subsystem: Thiamine metabolism